One subsystem of AGORA2 Staphylococcus aureus M0580, a genome-scale metabolic model of Staphylococcus aureus M0580, version 2.01: 160 reactions and 22 genes (part 2 of 2).

82. isotetradecanoyl-CDPdiacylglycerolsn-glycerol-3-phosphate 3-phosphatidyltransferase, EC 2.7.8.5
   CDP-1,2-diisotetradecanoylglycerol (12-methyl-tridecanoyl, iso-C14) + Glycerol 3-phosphate → CMP + proton + Phosphatidylglycerophosphate (12-methyltridecanoyl, iso-C14)  (cytosol)
   Genes: U1Y_RS05885

83. isopentadecanoyl-glycerol-3-phosphate O-acyltransferase, EC 2.3.1.15
   Glycerol 3-phosphate + proton + fa3coa,Iso-C15:0 CoA Isopentadecanoyl-CoA → 1-isopentadecanoyl-sn-glycerol 3-phosphate (13-methyl-tetradecanoyl, iso-C15) + Coenzyme A  (cytosol)
   Genes: U1Y_RS05610 and U1Y_RS06235

84. isopentadecanoyl-1-acylglycerol-3-phosphate O-acyltransferase, EC 2.3.1.51
   1-isopentadecanoyl-sn-glycerol 3-phosphate (13-methyl-tetradecanoyl, iso-C15) + fa3coa,Iso-C15:0 CoA Isopentadecanoyl-CoA → Coenzyme A + proton + 1,2-diisopentadecanoyl-sn-glycerol 3-phosphate (13-methyl-tetradecanoyl, iso-C15)  (cytosol)
   Genes: U1Y_RS08035

85. isopentadecanoyl-phosphatidate cytidylyltransferase, EC 2.7.7.41
   CTP + proton + 1,2-diisopentadecanoyl-sn-glycerol 3-phosphate (13-methyl-tetradecanoyl, iso-C15) → CDP-1,2-diisopentadecanoylglycerol (13-methyl-tetradecanoyl, iso-C15) + Diphosphate  (cytosol)
   Genes: U1Y_RS05775

86. isopentadecanoyl-CDPdiacylglycerolsn-glycerol-3-phosphate 3-phosphatidyltransferase, EC 2.7.8.5
   CDP-1,2-diisopentadecanoylglycerol (13-methyl-tetradecanoyl, iso-C15) + Glycerol 3-phosphate → CMP + proton + Phosphatidylglycerophosphate (13-methyltetradecanoyl, iso-C15)  (cytosol)
   Genes: U1Y_RS05885

87. isohexadecanoyl-glycerol-3-phosphate O-acyltransferase, EC 2.3.1.15
   Glycerol 3-phosphate + proton + fa6coa,Iso-C16:0 CoA Isohexadecanoyl-CoA → 1-isohexadecanoyl-sn-glycerol 3-phosphate (14-methyl-pentadecanoyl, iso-C16) + Coenzyme A  (cytosol)
   Genes: U1Y_RS05610 and U1Y_RS06235

88. isohexadecanoyl-1-acylglycerol-3-phosphate O-acyltransferase, EC 2.3.1.51
   1-isohexadecanoyl-sn-glycerol 3-phosphate (14-methyl-pentadecanoyl, iso-C16) + fa6coa,Iso-C16:0 CoA Isohexadecanoyl-CoA → Coenzyme A + proton + 1,2-diisohexadecanoyl-sn-glycerol 3-phosphate (14-methyl-pentadecanoyl, iso-C16)  (cytosol)
   Genes: U1Y_RS08035

89. isohexadecanoyl-phosphatidate cytidylyltransferase, EC 2.7.7.41
   CTP + proton + 1,2-diisohexadecanoyl-sn-glycerol 3-phosphate (14-methyl-pentadecanoyl, iso-C16) → CDP-1,2-diisohexadecanoylglycerol (14-methyl-pentadecanoyl, iso-C16) + Diphosphate  (cytosol)
   Genes: U1Y_RS05775

90. isohexadecanoyl-CDPdiacylglycerolsn-glycerol-3-phosphate 3-phosphatidyltransferase, EC 2.7.8.5
   CDP-1,2-diisohexadecanoylglycerol (14-methyl-pentadecanoyl, iso-C16) + Glycerol 3-phosphate → CMP + proton + Phosphatidylglycerophosphate (14-methylpentadecanoyl, iso-C16)  (cytosol)
   Genes: U1Y_RS05885

91. isoheptadecanoyl-glycerol-3-phosphate O-acyltransferase, EC 2.3.1.15
   Glycerol 3-phosphate + fa11coa, Iso-C17:0 CoA Isoheptadecanoyl-CoA → 1-isoheptadecanoyl-sn-glycerol 3-phosphate (15-methyl-hexadecanoyl, iso-C17) + Coenzyme A  (cytosol)
   Genes: U1Y_RS05610 and U1Y_RS06235

92. isoheptadecanoyl-1-acylglycerol-3-phosphate O-acyltransferase, EC 2.3.1.51
   1-isoheptadecanoyl-sn-glycerol 3-phosphate (15-methyl-hexadecanoyl, iso-C17) + fa11coa, Iso-C17:0 CoA Isoheptadecanoyl-CoA → Coenzyme A + 1,2-diisoheptadecanoyl-sn-glycerol 3-phosphate (15-methyl-hexadecanoyl, iso-C17)  (cytosol)
   Genes: U1Y_RS08035

93. isoheptadecanoyl-phosphatidate cytidylyltransferase, EC 2.7.7.41
   CTP + proton + 1,2-diisoheptadecanoyl-sn-glycerol 3-phosphate (15-methyl-hexadecanoyl, iso-C17) → CDP-1,2-diisoheptadecanoylglycerol (15-methyl-hexadecanoyl, iso-C17) + Diphosphate  (cytosol)
   Genes: U1Y_RS05775

94. isoheptadecanoyl-CDPdiacylglycerolsn-glycerol-3-phosphate 3-phosphatidyltransferase, EC 2.7.8.5
   CDP-1,2-diisoheptadecanoylglycerol (15-methyl-hexadecanoyl, iso-C17) + Glycerol 3-phosphate → CMP + proton + Phosphatidylglycerophosphate (15-methyl-hexadecanoyl, iso-C17)  (cytosol)
   Genes: U1Y_RS05885

95. isoheptadecanoyl-Phosphatidylglycerophosphate phosphohydrolase, EC 3.1.3.27
   Water + Phosphatidylglycerophosphate (15-methyl-hexadecanoyl, iso-C17) → Phosphatidylglycerol (15-methyl-hexadecanoyl, iso-C17) + hydrogenphosphate  (cytosol)

96. isoheptadecanoyl-CDPdiacylglycerol-serine O-phosphatidyltransferase, EC 2.7.8.8
   CDP-1,2-diisoheptadecanoylglycerol (15-methyl-hexadecanoyl, iso-C17) + L-serine → CMP + proton + Phosphatidylserine (15-methyl-hexadecanoyl, iso-C17)  (cytosol)

97. isoheptadecanoyl-phosphatidylserine decarboxylase, EC 4.1.1.65
   proton + Phosphatidylserine (15-methyl-hexadecanoyl, iso-C17) → Carbon dioxide + Phosphatidylethanolamine (15-methyl-hexadecanoyl, iso-C17)  (cytosol)

98. isoheptadecanoyl-phosphatidic acid phosphatase, EC 3.1.3.4
   Water + 1,2-diisoheptadecanoyl-sn-glycerol 3-phosphate (15-methyl-hexadecanoyl, iso-C17) → 1,2-Diisoheptadecanoyl-sn-glycerol + hydrogenphosphate  (cytosol)

99. isoheptadecanoyl-Diacylglycerol kinase, EC 2.7.1.107
   1,2-Diisoheptadecanoyl-sn-glycerol + ATP → ADP + proton + 1,2-diisoheptadecanoyl-sn-glycerol 3-phosphate (15-methyl-hexadecanoyl, iso-C17)  (cytosol)
   Genes: U1Y_RS07275

100. glycerol-3-phosphate cytidylyltransferase, EC 2.7.7.39
   CTP + Glycerol 3-phosphate + proton → CDPglycerol + Diphosphate  (cytosol)
   Genes: U1Y_RS16280

101. Glycerol-3-Phosphate Dehydrogenase (NAD), EC 1.1.1.94
   Glycerol 3-phosphate + Nicotinamide adenine dinucleotide ⇌ Dihydroxyacetone phosphate + proton + Nicotinamide adenine dinucleotide - reduced  (cytosol)
   Genes: U1Y_RS06815

102. Alkaline Phosphatase, EC 3.1.3.1
   Dihydroxyacetone phosphate + Water → glycerone + hydrogenphosphate  (cytosol)
   Genes: U1Y_RS12830

103. glycerol-3-phosphate dehydrogenase (NADP), EC 1.1.1.94
   Glycerol 3-phosphate + Nicotinamide adenine dinucleotide phosphate → Dihydroxyacetone phosphate + proton + Nicotinamide adenine dinucleotide phosphate - reduced  (cytosol)
   Genes: U1Y_RS06815

104. glycerol-3-phosphate dehydrogenase (ubiquinone-8), EC 1.1.99.5
   Glycerol 3-phosphate + Ubiquinone-8 → Dihydroxyacetone phosphate + Ubiquinol-8  (cytosol)
   Genes: U1Y_RS05970

105. glycerol-3-phosphate dehydrogenase (menaquinone-8), EC 1.1.99.5
   Glycerol 3-phosphate + Menaquinone 8 → Dihydroxyacetone phosphate + Menaquinol 8  (cytosol)
   Genes: U1Y_RS05970

106. glycerol-3-phosphate dehydrogenase (demethylmenaquinone-8), EC 1.1.99.5
   2-Demethylmenaquinone 8 + Glycerol 3-phosphate → 2-Demethylmenaquinol 8 + Dihydroxyacetone phosphate  (cytosol)
   Genes: U1Y_RS05970

107. glycerol 3 phosphate dehydrogenase FAD irreversible
   Flavin adenine dinucleotide oxidized + Glycerol 3-phosphate → Dihydroxyacetone phosphate + Flavin adenine dinucleotide reduced  (cytosol)
   Genes: U1Y_RS05970

108. Phosphatidylserine syntase (n-C18:0), EC 2.7.8.8
   CDP-1,2-dioctadecanoylglycerol + L-serine → CMP + proton + phosphatidylserine (dioctadecanoyl, n-C18:0)  (cytosol)

109. Phosphatidylserine decarboxylase (n-C18:0), EC 4.1.1.65
   proton + phosphatidylserine (dioctadecanoyl, n-C18:0) → Carbon dioxide + phosphatidylethanolamine (dioctadecanoyl, n-C18:0)  (cytosol)

110. anteisopentadecanoyl-UDP-glucosyltransferase (monoglucosyl)
   1,2-Dianteisopentadecanoyl-sn-glycerol + UDPglucose ⇌ proton + Monoglucosyl-1,2 dianteisopentadecanoylglycerol + UDP  (cytosol)
   Genes: U1Y_RS04565

111. anteisopentadecanoyl-UDP-glucosyltransferase (diglucosyl)
   Monoglucosyl-1,2 dianteisopentadecanoylglycerol + UDPglucose ⇌ Diglucosyl-1,2 dianteisopentadecanoylglycerol + proton + UDP  (cytosol)
   Genes: U1Y_RS04565

112. 6-carboxyhexanoate-CoA ligase, EC 6.2.1.14
   ATP + Coenzyme A + Pimelate → AMP + Pimeloyl-CoA + Diphosphate  (cytosol)

113. diacylglycerol kinase (n-C12:0), EC 2.7.1.107
   1,2-Diacyl-sn-glycerol (didodecanoyl, n-C12:0) + ATP → ADP + proton + 1,2-didodecanoyl-sn-glycerol 3-phosphate  (cytosol)
   Genes: U1Y_RS07275

114. diacylglycerol kinase (n-C14:0), EC 2.7.1.107
   1,2-Diacyl-sn-glycerol (ditetradecanoyl, n-C14:0) + ATP → ADP + proton + 1,2-ditetradecanoyl-sn-glycerol 3-phosphate  (cytosol)
   Genes: U1Y_RS07275

115. diacylglycerol kinase (n-C14:1), EC 2.7.1.107
   1,2-Diacyl-sn-glycerol (ditetradec-7-enoyl, n-C14:1) + ATP → ADP + proton + 1,2-ditetradec-7-enoyl-sn-glycerol 3-phosphate  (cytosol)
   Genes: U1Y_RS07275

116. diacylglycerol kinase (n-C16:0), EC 2.7.1.107
   1,2-Diacyl-sn-glycerol (dihexadecanoyl, n-C16:0) + ATP → ADP + proton + 1,2-dihexadecanoyl-sn-glycerol 3-phosphate  (cytosol)
   Genes: U1Y_RS07275

117. diacylglycerol kinase (n-C16:1), EC 2.7.1.107
   1,2-Diacyl-sn-glycerol (dihexadec-9-enoyl, n-C16:1) + ATP → ADP + proton + 1,2-dihexadec-9-enoyl-sn-glycerol 3-phosphate  (cytosol)
   Genes: U1Y_RS07275

118. diacylglycerol kinase (n-C18:1), EC 2.7.1.107
   1,2-Diacyl-sn-glycerol (dioctadec-11-enoyl, n-C18:1) + ATP → ADP + proton + 1,2-dioctadec-11-enoyl-sn-glycerol 3-phosphate  (cytosol)
   Genes: U1Y_RS07275

119. Glycerophosphodiester Phosphodiesterase (Glycerophosphocholine), EC 3.1.4.2, 3.1.4.46
   sn-Glycero-3-phosphocholine + Water → Choline + Glycerol 3-phosphate + proton  (cytosol)
   Genes: (U1Y_RS05070 or U1Y_RS13430) or (U1Y_RS14320 or U1Y_RS08005 or U1Y_RS04285)

120. anteisopentadecanoyl-Diacylglycerol kinase, EC 2.7.1.107
   1,2-Dianteisopentadecanoyl-sn-glycerol + ATP → ADP + proton + 1,2-dianteisopentadecanoyl-sn-glycerol 3-phosphate (12-methyl-tetradecanoyl, anteiso-C15)  (cytosol)
   Genes: U1Y_RS07275

121. isohexadecanoyl-Diacylglycerol kinase, EC 2.7.1.107
   1,2-Diisohexadecanoyl-sn-glycerol + ATP → ADP + proton + 1,2-diisohexadecanoyl-sn-glycerol 3-phosphate (14-methyl-pentadecanoyl, iso-C16)  (cytosol)
   Genes: U1Y_RS07275

122. isopentadecanoyl-Diacylglycerol kinase, EC 2.7.1.107
   1,2-Diisopentadecanoyl-sn-glycerol + ATP → ADP + proton + 1,2-diisopentadecanoyl-sn-glycerol 3-phosphate (13-methyl-tetradecanoyl, iso-C15)  (cytosol)
   Genes: U1Y_RS07275

123. isotetradecanoyl-Diacylglycerol kinase, EC 2.7.1.107
   1,2-Diisotetradecanoyl-sn-glycerol + ATP → ADP + proton + 1,2-diisotetradecanoyl-sn-glycerol 3-phosphate (12-methyl-tridecanoyl, iso-C14)  (cytosol)
   Genes: U1Y_RS07275

124. Lysophospholipase L1 (2-acylglycerophosphoethanolamine, n-C12:0), EC 3.1.1.5
   1-Acyl-sn-glycero-3-phosphoethanolamine (n-C12:0) + Water → laurate + sn-Glycero-3-phosphoethanolamine + proton  (cytosol)
   Genes: U1Y_RS08215 or U1Y_RS05975

125. Glycerophosphodiester phosphodiesterase (Glycerophosphoethanolamine), EC 3.1.4.46
   sn-Glycero-3-phosphoethanolamine + Water → Ethanolamine + Glycerol 3-phosphate + proton  (cytosol)
   Genes: (U1Y_RS05070 or U1Y_RS13430) or (U1Y_RS04285 or U1Y_RS08005 or U1Y_RS14320)

126. Lysophospholipase L1 (2-acylglycerophosphoethanolamine, n-C14:0), EC 3.1.1.5
   1-Acyl-sn-glycero-3-phosphoethanolamine (n-C14:0) + Water → sn-Glycero-3-phosphoethanolamine + proton + tetradecanoate (n-C14:0)  (cytosol)
   Genes: U1Y_RS05975 or U1Y_RS08215

127. Lysophospholipase L1 (2-acylglycerophosphoethanolamine, n-C14:1), EC 3.1.1.5
   1-Acyl-sn-glycero-3-phosphoethanolamine (n-C14:1) + Water → sn-Glycero-3-phosphoethanolamine + proton + tetradecenoate (n-C14:1)  (cytosol)
   Genes: U1Y_RS08215 or U1Y_RS05975

128. Lysophospholipase L1 (2-acylglycerophosphoethanolamine, n-C16:0), EC 3.1.1.5
   1-Acyl-sn-glycero-3-phosphoethanolamine (n-C16:0) + Water → sn-Glycero-3-phosphoethanolamine + proton + Hexadecanoate (n-C16:0)  (cytosol)
   Genes: U1Y_RS05975 or U1Y_RS08215

129. Lysophospholipase L1 (2-acylglycerophosphoethanolamine, n-C16:1), EC 3.1.1.5
   1-Acyl-sn-glycero-3-phosphoethanolamine (n-C16:1) + Water → sn-Glycero-3-phosphoethanolamine + proton + Hexadecenoate (n-C16:1)  (cytosol)
   Genes: U1Y_RS05975 or U1Y_RS08215

130. Lysophospholipase L1 (2-acylglycerophosphoethanolamine, n-C18:0), EC 3.1.1.5
   1-Acyl-sn-glycero-3-phosphoethanolamine (n-C18:0) + Water → sn-Glycero-3-phosphoethanolamine + proton + octadecanoate (n-C18:0)  (cytosol)
   Genes: U1Y_RS05975 or U1Y_RS08215

131. Lysophospholipase L1 (2-acylglycerophosphoethanolamine, n-C18:1), EC 3.1.1.5
   1-Acyl-sn-glycero-3-phosphoethanolamine (n-C18:1) + Water → sn-Glycero-3-phosphoethanolamine + proton + octadecenoate (n-C18:1)  (cytosol)
   Genes: U1Y_RS05975 or U1Y_RS08215

132. Lysophospholipase L1 (2-acylglycerophosphoglycerol, n-C12:0), EC 3.1.1.5
   1-Acyl-sn-glycero-3-phosphoglycerol (n-C12:0) + Water → laurate + Glycerophosphoglycerol + proton  (cytosol)
   Genes: U1Y_RS08215 or U1Y_RS05975

133. Glycerophosphodiester phosphodiesterase (Glycerophosphoglycerol), EC 3.1.4.46
   Glycerophosphoglycerol + Water → Glycerol 3-phosphate + Glycerol + proton  (cytosol)
   Genes: (U1Y_RS13430 or U1Y_RS05070) or (U1Y_RS14320 or U1Y_RS08005 or U1Y_RS04285)

134. Lysophospholipase L1 (2-acylglycerophosphoglycerol, n-C14:0), EC 3.1.1.5
   1-Acyl-sn-glycero-3-phosphoglycerol (n-C14:0) + Water → Glycerophosphoglycerol + proton + tetradecanoate (n-C14:0)  (cytosol)
   Genes: U1Y_RS08215 or U1Y_RS05975

135. Lysophospholipase L1 (2-acylglycerophosphoglycerol, n-C14:1), EC 3.1.1.5
   1-Acyl-sn-glycero-3-phosphoglycerol (n-C14:1) + Water → Glycerophosphoglycerol + proton + tetradecenoate (n-C14:1)  (cytosol)
   Genes: U1Y_RS08215 or U1Y_RS05975

136. Lysophospholipase L1 (2-acylglycerophosphoglycerol, n-C16:0), EC 3.1.1.5
   1-Acyl-sn-glycero-3-phosphoglycerol (n-C16:0) + Water → Glycerophosphoglycerol + proton + Hexadecanoate (n-C16:0)  (cytosol)
   Genes: U1Y_RS08215 or U1Y_RS05975

137. Lysophospholipase L1 (2-acylglycerophosphoglycerol, n-C16:1), EC 3.1.1.5
   1-Acyl-sn-glycero-3-phosphoglycerol (n-C16:1) + Water → Glycerophosphoglycerol + proton + Hexadecenoate (n-C16:1)  (cytosol)
   Genes: U1Y_RS08215 or U1Y_RS05975

138. Lysophospholipase L1 (2-acylglycerophosphoglycerol, n-C18:0), EC 3.1.1.5
   1-Acyl-sn-glycero-3-phosphoglycerol (n-C18:0) + Water → Glycerophosphoglycerol + proton + octadecanoate (n-C18:0)  (cytosol)
   Genes: U1Y_RS08215 or U1Y_RS05975

139. Lysophospholipase L1 (2-acylglycerophosphoglycerol, n-C18:1), EC 3.1.1.5
   1-Acyl-sn-glycero-3-phosphoglycerol (n-C18:1) + Water → Glycerophosphoglycerol + proton + octadecenoate (n-C18:1)  (cytosol)
   Genes: U1Y_RS08215 or U1Y_RS05975

140. Lysophospholipase L2 (2-acylglycerophosphotidate, n-C12:0), EC 3.1.1.5
   2-dodecanoyl-sn-glycerol 3-phosphate + Water → laurate + Glycerol 3-phosphate + 2 proton  (cytosol)
   Genes: U1Y_RS05975 or U1Y_RS08215

141. Lysophospholipase L2 (2-acylglycerophosphotidate, n-C14:0), EC 3.1.1.5
   2-tetradecanoyl-sn-glycerol 3-phosphate + Water → Glycerol 3-phosphate + 2 proton + tetradecanoate (n-C14:0)  (cytosol)
   Genes: U1Y_RS08215 or U1Y_RS05975

142. Lysophospholipase L2 (2-acylglycerophosphotidate, n-C14:1), EC 3.1.1.5
   2-tetradec-7-enoyl-sn-glycerol 3-phosphate + Water → Glycerol 3-phosphate + 2 proton + tetradecenoate (n-C14:1)  (cytosol)
   Genes: U1Y_RS08215 or U1Y_RS05975

143. Lysophospholipase L2 (2-acylglycerophosphotidate, n-C16:0), EC 3.1.1.5
   2-hexadecanoyl-sn-glycerol 3-phosphate + Water → Glycerol 3-phosphate + 2 proton + Hexadecanoate (n-C16:0)  (cytosol)
   Genes: U1Y_RS05975 or U1Y_RS08215

144. Lysophospholipase L2 (2-acylglycerophosphotidate, n-C16:1), EC 3.1.1.5
   2-hexadec-9-enoyl-sn-glycerol 3-phosphate + Water → Glycerol 3-phosphate + 2 proton + Hexadecenoate (n-C16:1)  (cytosol)
   Genes: U1Y_RS08215 or U1Y_RS05975

145. Lysophospholipase L2 (2-acylglycerophosphotidate, n-C18:0), EC 3.1.1.5
   2-octadecanoyl-sn-glycerol 3-phosphate + Water → Glycerol 3-phosphate + 2 proton + octadecanoate (n-C18:0)  (cytosol)
   Genes: U1Y_RS05975 or U1Y_RS08215

146. Lysophospholipase L2 (2-acylglycerophosphotidate, n-C18:1), EC 3.1.1.5
   2-octadec-11-enoyl-sn-glycerol 3-phosphate + Water → Glycerol 3-phosphate + 2 proton + octadecenoate (n-C18:1)  (cytosol)
   Genes: U1Y_RS08215 or U1Y_RS05975

147. Lysophospholipase L2 (2-acylglycerophosphoethanolamine, n-C12:0), EC 3.1.1.5
   2-Acyl-sn-glycero-3-phosphoethanolamine (n-C12:0) + Water → laurate + sn-Glycero-3-phosphoethanolamine + proton  (cytosol)
   Genes: U1Y_RS08215 or U1Y_RS05975

148. Lysophospholipase L2 (2-acylglycerophosphoethanolamine, n-C14:0), EC 3.1.1.5
   2-Acyl-sn-glycero-3-phosphoethanolamine (n-C14:0) + Water → sn-Glycero-3-phosphoethanolamine + proton + tetradecanoate (n-C14:0)  (cytosol)
   Genes: U1Y_RS08215 or U1Y_RS05975

149. Lysophospholipase L2 (2-acylglycerophosphoethanolamine, n-C14:1), EC 3.1.1.5
   2-Acyl-sn-glycero-3-phosphoethanolamine (n-C14:1) + Water → sn-Glycero-3-phosphoethanolamine + proton + tetradecenoate (n-C14:1)  (cytosol)
   Genes: U1Y_RS08215 or U1Y_RS05975

150. Lysophospholipase L2 (2-acylglycerophosphoethanolamine, n-C16:0), EC 3.1.1.5
   2-Acyl-sn-glycero-3-phosphoethanolamine (n-C16:0) + Water → sn-Glycero-3-phosphoethanolamine + proton + Hexadecanoate (n-C16:0)  (cytosol)
   Genes: U1Y_RS05975 or U1Y_RS08215

151. Lysophospholipase L2 (2-acylglycerophosphoethanolamine, n-C16:1), EC 3.1.1.5
   2-Acyl-sn-glycero-3-phosphoethanolamine (n-C16:1) + Water → sn-Glycero-3-phosphoethanolamine + proton + Hexadecenoate (n-C16:1)  (cytosol)
   Genes: U1Y_RS05975 or U1Y_RS08215

152. Lysophospholipase L2 (2-acylglycerophosphoethanolamine, n-C18:0), EC 3.1.1.5
   2-Acyl-sn-glycero-3-phosphoethanolamine (n-C18:0) + Water → sn-Glycero-3-phosphoethanolamine + proton + octadecanoate (n-C18:0)  (cytosol)
   Genes: U1Y_RS05975 or U1Y_RS08215

153. Lysophospholipase L2 (2-acylglycerophosphoethanolamine, n-C18:1), EC 3.1.1.5
   2-Acyl-sn-glycero-3-phosphoethanolamine (n-C18:1) + Water → sn-Glycero-3-phosphoethanolamine + proton + octadecenoate (n-C18:1)  (cytosol)
   Genes: U1Y_RS08215 or U1Y_RS05975

154. Lysophospholipase L2 (2-acylglycerophosphoglycerol, n-C12:0), EC 3.1.1.5
   2-Acyl-sn-glycero-3-phosphoglycerol (n-C12:0) + Water → laurate + Glycerophosphoglycerol + proton  (cytosol)
   Genes: U1Y_RS05975 or U1Y_RS08215

155. Lysophospholipase L2 (2-acylglycerophosphoglycerol, n-C14:0), EC 3.1.1.5
   2-Acyl-sn-glycero-3-phosphoglycerol (n-C14:0) + Water → Glycerophosphoglycerol + proton + tetradecanoate (n-C14:0)  (cytosol)
   Genes: U1Y_RS05975 or U1Y_RS08215

156. Lysophospholipase L2 (2-acylglycerophosphoglycerol, n-C14:1), EC 3.1.1.5
   2-Acyl-sn-glycero-3-phosphoglycerol (n-C14:1) + Water → Glycerophosphoglycerol + proton + tetradecenoate (n-C14:1)  (cytosol)
   Genes: U1Y_RS05975 or U1Y_RS08215

157. Lysophospholipase L2 (2-acylglycerophosphoglycerol, n-C16:0), EC 3.1.1.5
   2-Acyl-sn-glycero-3-phosphoglycerol (n-C16:0) + Water → Glycerophosphoglycerol + proton + Hexadecanoate (n-C16:0)  (cytosol)
   Genes: U1Y_RS05975 or U1Y_RS08215

158. Lysophospholipase L2 (2-acylglycerophosphoglycerol, n-C16:1), EC 3.1.1.5
   2-Acyl-sn-glycero-3-phosphoglycerol (n-C16:1) + Water → Glycerophosphoglycerol + proton + Hexadecenoate (n-C16:1)  (cytosol)
   Genes: U1Y_RS05975 or U1Y_RS08215

159. Lysophospholipase L2 (2-acylglycerophosphoglycerol, n-C18:0), EC 3.1.1.5
   2-Acyl-sn-glycero-3-phosphoglycerol (n-C18:0) + Water → Glycerophosphoglycerol + proton + octadecanoate (n-C18:0)  (cytosol)
   Genes: U1Y_RS08215 or U1Y_RS05975

160. Lysophospholipase L2 (2-acylglycerophosphoglycerol, n-C18:1), EC 3.1.1.5
   2-Acyl-sn-glycero-3-phosphoglycerol (n-C18:1) + Water → Glycerophosphoglycerol + proton + octadecenoate (n-C18:1)  (cytosol)
   Genes: U1Y_RS05975 or U1Y_RS08215

Subsystem: Glycerophospholipid metabolism